Path2Models BMID000000140495: Aminobenzoate degradation
Organism: Synechococcus sp. (strain ATCC 27144 / PCC 6301 / SAUG 1402/1)
4 reactions and 1 gene.
The model assigns no subsystems; reactions are grouped by the KEGG pathway of their KEGG reaction, so a group may be only a fragment of its pathway. Arrows are two-way because the pipeline did not curate directions.

1. R07697 (MNXR17476_i), EC 1.14.-.-
   boric acid + phenol <-> phenylboronic acid + dioxygen  (intracellular)
   Genes: syc0188_c

2. R05265 (MNXR15996_i), EC 1.14.-.-
   3 H(+) + 2-hydroxy-4-nitrophenolate + dioxygen <-> nitrite + H2O + benzene-1,2,4-triol  (intracellular)
   Genes: syc0188_c

3. nitrobenzene 1,2-dioxygenase (MNXR17485_i), EC 1.14.-.-
   H(+) + dioxygen + nitrobenzene <-> nitrite + catechol  (intracellular)
   Genes: syc0188_c

4. aniline dioxygenase (MNXR17479_i), EC 1.14.-.-
   dioxygen + aniline <-> NH4(+) + catechol  (intracellular)
   Genes: syc0188_c